One subsystem of Path2Models BMID000000140531, a genome-scale metabolic model of Escherichia coli O127:H6 (strain E2348/69 / EPEC): 10 reactions and 15 genes.
The model assigns no subsystems; reactions are grouped by the KEGG pathway of their KEGG reaction, so a group may be only a fragment of its pathway. Arrows are two-way because the pipeline did not curate directions.

reaction | equation | compartment | EC | gene rule | PMID
5,10-Methylenetetrahydrofolate:glycine hydroxymethyltransferase | (6R)-5,10-methylenetetrahydrofolate + H2O + glycine <=> L-serine + (6S)-5,6,7,8-tetrahydrofolate | intracellular | 2.1.2.1 | E2348C_2828 or E2348C_3157 or MetaCyc_GJAO_899_MONOMER or MetaCyc_GJAO_2919_MONOMER | -
(5-Glutamyl)-peptide:amino-acid 5-glutamyltransferase | H2O + gamma-Glutamyl-beta-cyanoalanine <=> H(+) + 3-cyano-L-alaninate + L-glutamate | intracellular | 2.3.2.2 | E2348C_3687 | -
gamma-Glutamyl-beta-aminopropiononitrile amidohydrolase | H2O + gamma-glutamyl-beta-aminopropiononitrile <=> β-aminopropionitrile + L-glutamate | intracellular | 2.3.2.2 | E2348C_3687 | -
RXN-5341.c | H2O + linamarin <=> beta-D-glucose + 2-hydroxy-2-methylpropanenitrile | intracellular | 3.2.1.21 | E2348C_2279 | -
RXN-9674.c | beta-D-glucose + (2R)-2-hydroxy-2-methylbutanenitrile <=> lotaustralin + H2O | intracellular | 3.2.1.21 | E2348C_2279 | -
RXN-9588.c | H2O + dhurrin <=> beta-D-glucose + (S)-4-hydroxymandelonitrile | intracellular | 3.2.1.-, 3.2.1.21 | E2348C_2279 | -
amygdalin beta-glucosidase | H2O + (R)-amygdalin <=> (R)-prunasin + D-glucopyranose | intracellular | 3.2.1.117, 3.2.1.21 | E2348C_2279 | -
(R)-Prunasin beta-D-glucohydrolase | H2O + (R)-prunasin <=> mandelonitrile + D-glucopyranose | intracellular | 3.2.1.118, 3.2.1.21 | E2348C_2279 | -
L-aspartate:ammonia ligase (AMP-forming) | H(+) + diphosphate(3-) + AMP + L-asparagine zwitterion <=> NH4(+) + ATP + L-aspartate(1-) | intracellular | 6.3.1.1, 6.3.5.4 | E2348C_4054 or E2348C_0556 or E2348C_1894 or E2348C_3210 or MetaCyc_GJAO_578_MONOMER or MetaCyc_GJAO_4197_MONOMER | -
L-Asparagine amidohydrolase | NH4(+) + L-aspartate(1-) <=> L-asparagine zwitterion + H2O | intracellular | 3.5.1.1, 3.5.1.38, 3.5.5.4 | E2348C_1894 or E2348C_3210 or E2348C_0556 or E2348C_4054 or MetaCyc_GJAO_810_MONOMER or MetaCyc_GJAO_1952_MONOMER or MetaCyc_GJAO_3327_MONOMER | -

Subsystem: Cyanoamino acid metabolism